Model Exported from COBRA Toolbox (emilpaulitz/PCM): MetaCyc:uracil degradation I (reductive)
Organism: an organism or community that the file does not name
3 reactions and 1 gene.

reaction | equation | compartment | EC | gene rule | PMID
5,6-Dihydrouracil:NADP+ oxidoreductase | NADP+ + 5,6-Dihydrouracil ⇌ NADPH + H+, proton + Uracil | chloroplast | 1.3.1.2 | At3g17810 | -
3-ureidopropanoate amidohydrolase | H2O, water + H+, proton + 3-Ureidopropionate → CO2, carbon dioxide + Ammonia + beta-Alanine | chloroplast | 3.5.1.6 | - | -
5,6-dihydrouracil amidohydrolase | H2O, water + 5,6-Dihydrouracil ⇌ 3-Ureidopropionate | chloroplast | 3.5.2.2 | - | -